Cystobacter fuscus strain DSM 52655 (danielriosgarza/state_of_the_art_gapfilling): Glutathione metabolism
Organism: Cystobacter fuscus
6 reactions and 12 genes.
The model file names no subsystems; reactions are grouped by the subsystem or pathway that their identifiers have in BiGG, VMH, KEGG or MetaCyc, so a group may be only a fragment of its pathway.

1. gamma-L-Glutamyl-L-cysteine:glycine ligase (ADP-forming), EC 6.3.2.3
   ATP + Glycine + gamma-Glutamylcysteine => ADP + Phosphate + GSH + H+  (cytosol)
   Genes: 43_._3_._peg_._39

2. Glutathione:hydrogen-peroxide oxidoreductase, EC 1.11.1.9
   H2O2 + 2 GSH => 2 H2O + Oxidized glutathione  (cytosol)
   Genes: 43_._3_._peg_._9912

3. glutathione:NADP+ oxidoreductase, EC 1.6.4.2, 1.8.1.7
   NADP + 2 GSH <=> NADPH + H+ + Oxidized glutathione  (cytosol)
   Genes: 43_._3_._peg_._10352

4. glutathione gamma-glutamylaminopeptidase, EC 2.3.2.2, 3.4.19.13
   H2O + GSH <=> L-Glutamate + Cys-Gly  (cytosol)
   Genes: 43_._3_._peg_._6150 or 43_._3_._peg_._2163

5. L-Glutamate:L-cysteine gamma-ligase (ADP-forming), EC 6.3.2.2
   ATP + L-Glutamate + L-Cysteine => ADP + Phosphate + H+ + gamma-Glutamylcysteine  (cytosol)
   Genes: 43_._3_._peg_._8591

6. L-cysteinylglycine dipeptidase, EC 3.4.11.1, 3.4.11.2, 3.4.11.23
   H2O + Cys-Gly <=> Glycine + L-Cysteine  (cytosol)
   Genes: (43_._3_._peg_._6482 or 43_._3_._peg_._7779 or 43_._3_._peg_._551) or 43_._3_._peg_._7208 or 43_._3_._peg_._10013 or 43_._3_._peg_._478 or 43_._3_._peg_._478